Lactobacillus rhamnosus strain Lrh22 (Tjmoutinho/Lactobacillus): genome-scale metabolic model of Lacticaseibacillus rhamnosus
File 47715.144.xml in the GitHub repository Tjmoutinho/Lactobacillus.

The model has 1124 reactions, 1170 metabolites and 621 genes. Metabolites by compartment: cytosol 1064, extracellular 106.
The model file names no subsystems; reactions are grouped by the subsystem or pathway that their identifiers have in BiGG, VMH, KEGG or MetaCyc, so a group may be only a fragment of its pathway.

Subsystems (reactions, genes):
- Reactions with no subsystem: 299, 225
- Transport: 113, 113
- Exchange and demand reactions: 107, 0
- Purine metabolism: 52, 44
- Pyrimidine metabolism: 45, 41
- Glycolysis / Gluconeogenesis: 23, 36
- Glycine, serine and threonine metabolism: 20, 20
- Pentose phosphate pathway: 18, 23
- Pentose and glucuronate interconversions: 17, 20
- Galactose metabolism: 16, 27
- Histidine metabolism: 15, 16
- Amino sugar and nucleotide sugar metabolism: 15, 16
- Porphyrin and chlorophyll metabolism: 15, 4
- Starch and sucrose metabolism: 13, 15
- Arginine and proline metabolism: 12, 8
- Alanine, aspartate and glutamate metabolism: 12, 14
- Fatty acid biosynthesis: 12, 5
- One carbon pool by folate: 11, 7
- Pantothenate and CoA biosynthesis: 10, 6
- Glycerophospholipid metabolism: 10, 9
- Pyruvate metabolism: 10, 20
- Nicotinate and nicotinamide metabolism: 10, 10
- Terpenoid backbone biosynthesis: 9, 11
- Cysteine and methionine metabolism: 9, 13
- Lysine biosynthesis: 8, 6
- Propanoate metabolism: 8, 11
- Vitamin B6 metabolism: 8, 5
- Fructose and mannose metabolism: 8, 13
- Glyoxylate and dicarboxylate metabolism: 8, 9
- Peptidoglycan biosynthesis: 7, 5
- Thiamine metabolism: 7, 8
- Naphthalene degradation: 7, 3
- Ubiquinone and other terpenoid-quinone biosynthesis: 7, 6
- Primary bile acid biosynthesis: 6, 2
- Phenylalanine, tyrosine and tryptophan biosynthesis: 6, 7
- Fatty acid elongation: 6, 1
- Inositol phosphate metabolism: 6, 6
- Anthocyanin biosynthesis: 6, 1
- Glutathione metabolism: 5, 6
- Streptomycin biosynthesis: 5, 5
- Sphingolipid metabolism: 4, 3
- Atrazine degradation: 4, 2
- Retinol metabolism: 4, 3
- Valine, leucine and isoleucine degradation: 4, 2
- Folate biosynthesis: 4, 2
- Tryptophan metabolism: 4, 3
- Methane metabolism: 3, 6
- Phenylalanine metabolism: 3, 6
- Citrate cycle (TCA cycle): 3, 2
- Glycerolipid metabolism: 3, 5
- Ascorbate and aldarate metabolism: 3, 4
- Taurine and hypotaurine metabolism: 3, 4
- Geraniol degradation: 3, 1
- Riboflavin metabolism: 3, 2
- Carbon fixation in photosynthetic organisms: 3, 4
- Chloroalkane and chloroalkene degradation: 3, 3
- Drug metabolism - cytochrome P450: 3, 2
- Butanoate metabolism: 3, 3
- D-Glutamine and D-glutamate metabolism: 3, 3
- Limonene and pinene degradation: 2, 1
- glycerol-3-phosphate to cytochrome bo oxidase electron transfer: 2, 1
- beta-Alanine metabolism: 2, 3
- Fatty Acid Degradation: 2, 3
- Steroid biosynthesis: 2, 1
- Arachidonic acid metabolism: 2, 1
- Ether lipid metabolism: 2, 1
- Polycyclic aromatic hydrocarbon degradation: 2, 1
- Lysine degradation: 2, 1
- D-Alanine metabolism: 2, 2
- Carotenoid biosynthesis: 2, 2
- Glycosphingolipid biosynthesis - ganglio series: 2, 2
- Benzoate degradation: 2, 2
- long-chain fatty acid activation: 2, 1
- Drug metabolism - other enzymes: 2, 3
- Tyrosine metabolism: 2, 4
- superpathway of chorismate metabolism: 2, 0
- glycine betaine biosynthesis IV (from glycine): 2, 0
- S-adenosyl-L-methionine cycle I: 1, 1
- superpathway of purines degradation in plants: 1, 1
- superpathway of (Kdo)2-lipid A biosynthesis: 1, 1
- (aminomethyl)phosphonate degradation: 1, 1
- Phosphonate and phosphinate metabolism: 1, 1
- 2-deoxy-D-glucose 6-phosphate degradation: 1, 1
- pyruvate fermentation to opines: 1, 1
- fructan biosynthesis: 1, 2
- glycerol degradation I: 1, 2
- citrate lyase activation: 1, 1
- Clavulanic acid biosynthesis: 1, 1
- Aminobenzoate degradation: 1, 1
- Synthesis and degradation of ketone bodies: 1, 1
- Lipoic acid metabolism: 1, 1
- succinoglycan biosynthesis: 1, 2
- Selenocompound metabolism: 1, 2
- Flavone and flavonol biosynthesis: 1, 1
- rubber biosynthesis: 1, 1
- Nitrogen metabolism: 1, 1
- sophoraflavanone G biosynthesis: 1, 1
- glycerol degradation V: 1, 3
- heterolactic fermentation: 1, 2
- ATP biosynthesis: 1, 5
- Lipopolysaccharide biosynthesis: 1, 1
- superpathway of methylglyoxal degradation: 1, 3
- aerobic respiration I (cytochrome c): 1, 1
- dibenzothiophene desulfurization: 1, 3
- lactose degradation II: 1, 1
- Cyanoamino acid metabolism: 1, 1
- ophiobolin F biosynthesis: 1, 3
- Metabolism of xenobiotics by cytochrome P450: 1, 2
- vicianin bioactivation: 1, 2
- L-lysine biosynthesis V: 1, 1
- superpathway of cytosolic glycolysis (plants), pyruvate dehydrogenase and TCA cycle: 1, 1
- Styrene degradation: 1, 1
- C5-Branched dibasic acid metabolism: 1, 1
- sedoheptulose bisphosphate bypass: 1, 2
- pentose phosphate pathway (oxidative branch) I: 1, 1
- 2'-deoxymugineic acid phytosiderophore biosynthesis: 1, 2
- superpathway of pentose and pentitol degradation: 1, 1
- L-leucine degradation I: 1, 0
- enterobacterial common antigen biosynthesis: 1, 0
- poly(ribitol phosphate) wall teichoic acid biosynthesis I (B. subtilis): 1, 0
- L-isoleucine degradation I: 1, 0

Biomass reaction GramPositiveBiomass auto biomass: 41.2914 ATP + 0.00793966 NAD + 0.00793966 NADP + 0.00793966 CoA + 0.00793966 FAD + 0.00793966 Pyridoxal phosphate + 0.00793966 S-Adenosyl-L-methionine + 0.261005 L-Glutamate + 0.00793966 Heme + 0.00793966 Mn2+ + 0.409331 Glycine + 0.00793966 Zn2+ + 0.267561 L-Alanine + 0.0424026 GTP + 0.323695 L-Lysine + 0.148326 L-Aspartate + 0.00793966 GSH + 0.00793966 Sulfate + 0.193398 L-Arginine + 0.0261242 CTP + 0.261005 L-Glutamine + 0.216753 L-Serine + 0.00793966 TPP + 0.00793966 Cu2+ + 0.113498 L-Methionine + 0.0282247 UTP + 0.00793966 Ca2+ + 0.0544956 L-Tryptophan + 0.176189 L-Phenylalanine + 41.257 H+ + 0.11104 L-Tyrosine + 0.056954 L-Cysteine + 0.00793966 Tetrahydrofolate + 0.00793966 Cl- + 0.34746 L-Leucine + 0.0143348 dATP + 0.00793966 Putrescine + 0.0819482 L-Histidine + 0.161028 L-Proline + 0.148326 L-Asparagine + 0.00793966 Co2+ + 0.307716 L-Valine + 0.186842 L-Threonine + 0.00793966 Calomide + 0.00793966 10-Formyltetrahydrofolate + 0.00793966 K+ + 0.00793966 Riboflavin + 0.0125396 dGTP + 0.00793966 Mg + 0.00793966 Spermidine + 0.270429 L-Isoleucine + 0.00793966 5-Methyltetrahydrofolate + 0.0125396 dCTP + 0.0143348 TTP + 0.00793966 Siroheme + 0.00180606 Bactoprenyl diphosphate + 0.00793966 Fe2+ + 0.00793966 fe3 + 0.00180606 tcam + 0.00793966 ACP + 0.00793966 2-Demethylmenaquinone 8 + 0.00793966 Menaquinone 8 + 0.00858713 phosphatidylethanolamine dioctadecanoyl + 0.00858713 Phosphatidylglycerol dioctadecanoyl + 0.00793966 Ubiquinone-8 + 0.00180606 Peptidoglycan polymer (n subunits) + 0.00180606 glycerol teichoic acid (n=45), linked, unsubstituted + 0.00180606 glycerol teichoic acid (n=45), linked, D-ala substituted + 0.00180606 glycerol teichoic acid (n=45), linked, glucose substituted + 0.00858713 Diisoheptadecanoylphosphatidylethanolamine + 0.00858713 Dianteisoheptadecanoylphosphatidylethanolamine + 0.00858713 Diisoheptadecanoylphosphatidylglycerol + 0.00858713 Dianteisoheptadecanoylphosphatidylglycerol + 0.00180606 Stearoyllipoteichoic acid (n=24), linked, unsubstituted + 0.00180606 Isoheptadecanoyllipoteichoic acid (n=24), linked, unsubstituted + 0.00180606 Anteisoheptadecanoyllipoteichoic acid (n=24), linked, unsubstituted + 0.00180606 Stearoyllipoteichoic acid (n=24), linked, glucose substituted + 0.00180606 Isoheptadecanoyllipoteichoic acid (n=24), linked, glucose substituted + 0.00180606 Anteisoheptadecanoyllipoteichoic acid (n=24), linked, glucose substituted + 0.00180606 Stearoyllipoteichoic acid (n=24), linked, N-acetyl-D-glucosamine + 0.00180606 Isoheptadecanoyllipoteichoic acid (n=24), linked, N-acetyl-D-glucosamine + 0.00180606 Anteisoheptadecanoyllipoteichoic acid (n=24), linked, N-acetyl-D-glucosamine + 0.00180606 Stearoyllipoteichoic acid (n=24), linked, D-alanine substituted + 0.00180606 Isoheptadecanoyllipoteichoic acid (n=24), linked, D-alanine substituted + 0.00180606 Anteisoheptadecanoyllipoteichoic acid (n=24), linked, D-alanine substituted + 0.00858713 Stearoylcardiolipin (B. subtilis) + 0.00858713 Isoheptadecanoylcardiolipin (B. subtilis) + 0.00858713 Anteisoheptadecanoylcardiolipin (B. subtilis) + Protein biosynthesis + DNA replication + RNA transcription => 45.354 H2O + 41.257 ADP + 41.2491 Phosphate + 0.184895 PPi + 0.00793966 Dimethylbenzimidazole + 0.00793966 Cobinamide + Biomass + 0.00793966 apo-ACP + 0.00722423 Peptidoglycan polymer (n-1 subunits)